One subsystem of bin_48 (msysbio/microbetag), a genome-scale metabolic model of an organism or community that the file does not name: 62 reactions and 43 genes.
The model file names no subsystems; reactions are grouped by the subsystem or pathway that their identifiers have in BiGG, VMH, KEGG or MetaCyc, so a group may be only a fragment of its pathway.

- XTP + H2O -> XMP + PPi + 2 H+ in the cytosol. XTP pyrophosphohydrolase (EC 3.6.1.-, 3.6.1.19, 3.6.1.66), encoded by bin_48.peg.1662.
- H2O + ATP + L-Glutamine + XMP -> PPi + AMP + L-Glutamate + 3 H+ + GMP in the cytosol. Xanthosine-5'-phosphate:L-glutamine amido-ligase (AMP-forming) (EC 6.3.5.2), encoded by bin_48.peg.61 or bin_48.peg.61.
- GMP + H2O -> Guanosine + Phosphate in the cytosol. Guanosine 5'-monophosphate phosphohydrolase (EC 3.1.3.5), encoded by bin_48.peg.1924 or bin_48.peg.1021 or bin_48.peg.1442.
- H2O + Guanosine <-> D-Ribose + Guanine in the cytosol. Guanosine ribohydrolase (EC 3.2.2.1, 3.2.2.8), encoded by bin_48.peg.1646.
- Xanthosine + H2O <-> D-Ribose + XAN in the cytosol. Xanthosine ribohydrolase (EC 3.2.2.1, 3.2.2.8), encoded by bin_48.peg.1646.
- H2O + Inosine <-> D-Ribose + HYXN in the cytosol. Inosine ribohydrolase (EC 3.2.2.1, 3.2.2.2, 3.2.2.8), encoded by bin_48.peg.1646.
- PRPP + HYXN -> IMP + PPi + H+ in the cytosol. IMP:diphosphate phospho-D-ribosyltransferase (EC 2.4.2.8), encoded by bin_48.peg.1981.
- GTP + L-Aspartate + IMP -> Phosphate + GDP + 2 H+ + Adenylosuccinate in the cytosol. IMP:L-aspartate ligase (GDP-forming) (EC 6.3.4.4), encoded by bin_48.peg.1803.
- Adenylosuccinate <-> Fumarate + AMP in the cytosol. N6-(1,2-dicarboxyethyl)AMP AMP-lyase (fumarate-forming) (EC 4.3.2.2), encoded by bin_48.peg.217 or bin_48.peg.217.
- SAICAR <-> H+ + Fumarate + AICAR in the cytosol. 1-(5'-Phosphoribosyl)-5-amino-4-(N-succinocarboxamide)-imidazole AMP-lyase (EC 4.3.2.2), encoded by bin_48.peg.217.
- AICAR + PPi + H+ <-> 5-Amino-4-imidazolecarboxyamide + PRPP in the cytosol. 1-(5'-Phosphoribosyl)-5-amino-4-imidazolecarboxamide:pyrophosphate phosphoribosyltransferase (EC 2.4.2.7), encoded by bin_48.peg.2894.
- PRPP + Adenine -> PPi + AMP + H+ in the cytosol. AMP:diphosphate phospho-D-ribosyltransferase (EC 2.4.2.7, 2.4.2.8), encoded by bin_48.peg.2894.
- H2O + L-Glutamine + PRPP -> 5-Phosphoribosylamine + PPi + L-Glutamate + H+ in the cytosol. 5-phosphoribosylamine:diphosphate phospho-alpha-D-ribosyltransferase (glutamate-amidating) (EC 2.4.2.14), encoded by bin_48.peg.314.
- ATP + Glycine + 5-Phosphoribosylamine -> ADP + Phosphate + H+ + GAR in the cytosol. 5-Phospho-D-ribosylamine:glycine ligase (ADP-forming) (EC 6.3.4.13), encoded by bin_48.peg.2454.
- 10-Formyltetrahydrofolate + GAR <-> H+ + Tetrahydrofolate + N-Formyl-GAR in the cytosol. 10-Formyltetrahydrofolate:5'-phosphoribosylglycinamide formyltransferase (EC 2.1.2.2), encoded by bin_48.peg.777.
- 10-Formyltetrahydrofolate + AICAR <-> Tetrahydrofolate + FAICAR in the cytosol. 10-Formyltetrahydrofolate:5'-phosphoribosyl-5-amino-4-imidazolecarboxamide formyltransferase (EC 2.1.2.3), encoded by bin_48.peg.1583.
- H2O + IMP <-> FAICAR in the cytosol. IMP 1,2-hydrolase (decyclizing) (EC 2.1.2.3, 3.5.4.10), encoded by bin_48.peg.1583.
- H2O + ATP + L-Glutamine + N-Formyl-GAR -> ADP + Phosphate + L-Glutamate + H+ + 5'-Phosphoribosylformylglycinamidine in the cytosol. 5'-Phosphoribosylformylglycinamide:L-glutamine amido-ligase (ADP-forming) (EC 6.3.5.3), encoded by bin_48.peg.796 and bin_48.peg.796.
- 5'-Phosphoribosylformylglycinamidine + ATP -> AIR + ADP + Phosphate + H+ in the cytosol. 2-(Formamido)-N1-(5-phosphoribosyl)acetamidine cyclo-ligase (ADP-forming) (EC 6.3.3.1), encoded by bin_48.peg.778.
- ATP + H2CO3 + AIR -> ADP + Phosphate + H+ + 5-phosphoribosyl-5-carboxyaminoimidazole in the cytosol. 5-amino-1-(5-phospho-D-ribosyl)imidazole:carbon-dioxide ligase (ADP-forming) (EC 6.3.4.18), encoded by bin_48.peg.1238.
- 5-phosphoribosyl-5-carboxyaminoimidazole <-> 5'-Phosphoribosyl-4-carboxy-5-aminoimidazole in the cytosol. 5-carboxyamino-1-(5-phospho-D-ribosyl)imidazole carboxymutase (EC 5.4.99.18), encoded by bin_48.peg.1237.
- 5'-Phosphoribosyl-4-carboxy-5-aminoimidazole + ATP + L-Aspartate -> SAICAR + ADP + Phosphate + H+ in the cytosol. 1-(5-Phosphoribosyl)-5-amino-4-carboxyimidazole:L-aspartate ligase (ADP-forming) (EC 6.3.2.6), encoded by bin_48.peg.3067.
- Guanine + PRPP -> PPi + H+ + GMP in the cytosol. GMP:diphosphate 5-phospho-alpha-D-ribosyltransferase (EC 2.4.2.22, 2.4.2.7, 2.4.2.8), encoded by bin_48.peg.1981.
- ATP + H+ + GMP <-> ADP + GDP in the cytosol. ATP:GMP phosphotransferase (EC 2.7.4.8), encoded by bin_48.peg.1657.
- H2O + IMP -> Phosphate + Inosine in the cytosol. Inosine 5'-monophosphate phosphohydrolase (EC 3.1.3.5, 3.1.3.99), encoded by bin_48.peg.1924 or bin_48.peg.1442 or bin_48.peg.1021.
- H2O + NAD + IMP <-> NADH + H+ + XMP in the cytosol. IMP:NAD+ oxidoreductase (EC 1.1.1.205), encoded by bin_48.peg.62.
- H2O + XMP -> Phosphate + Xanthosine in the cytosol. Xanthosine 5'-phosphate phosphohydrolase (EC 3.1.3.5), encoded by bin_48.peg.1924 or bin_48.peg.1021 or bin_48.peg.1442.
- Guanosine 3',5'-bis(diphosphate) + H2O -> PPi + GDP in the cytosol. guanosine-3',5'-bis(diphosphate) 3'-diphosphohydrolase (EC 3.1.7.2), encoded by bin_48.peg.1649.
- ATP + AMP + H+ <-> 2 ADP in the cytosol. ATP:AMP phosphotransferase (EC 2.7.4.3), encoded by bin_48.peg.1537.
- H2O + AMP <-> ribose-5-phosphate + Adenine in the cytosol. AMP phosphoribohydrolase (EC 3.2.2.4), encoded by bin_48.peg.1725.
- GTP + trdrd -> H2O + dGTP + trdox in the cytosol. 2'-Deoxyguanosine 5'-triphosphate:oxydized-thioredoxin 2'-oxidoreductase (EC 1.17.4.2), encoded by bin_48.peg.2669.
- dGTP + Pyruvate <-> dGDP + Phosphoenolpyruvate + H+ in the cytosol. dGTP:pyruvate 2-O-phosphotransferase (EC 2.7.1.40), encoded by bin_48.peg.2176.
- Pyruvate + dATP <-> Phosphoenolpyruvate + H+ + dADP in the cytosol. dATP:pyruvate 2-O-phosphotransferase (EC 2.7.1.40), encoded by bin_48.peg.2176.
- dAMP + ATP + H+ <-> ADP + dADP in the cytosol. ATP:dAMP phosphotransferase (EC 2.7.4.11, 2.7.4.3), encoded by bin_48.peg.1537.
- ATP + dADP <-> ADP + dATP in the cytosol. ATP:dADP phosphotransferase (EC 2.7.4.6), encoded by bin_48.peg.72.
- ATP + H+ + dGMP <-> ADP + dGDP in the cytosol. ATP:(d)GMP phosphotransferase (EC 2.7.4.12, 2.7.4.8), encoded by bin_48.peg.1657.
- ATP + dGDP <-> ADP + dGTP in the cytosol. ATP:dGDP phosphotransferase (EC 2.7.4.6), encoded by bin_48.peg.72.
- H2O + dGTP -> PPi + 2 H+ + dGMP in the cytosol. 2'-Deoxyguanosine 5'-triphosphate diphosphohydrolase (EC 3.6.1.-, 3.6.1.19), encoded by bin_48.peg.847.
- dGMP + H2O -> Deoxyguanosine + Phosphate in the cytosol. 2'-Deoxyguanosine 5'-monophosphate phosphohydrolase (EC 3.1.3.5), encoded by bin_48.peg.1924 or bin_48.peg.1442 or bin_48.peg.1021.
- ATP + GDP <-> ADP + GTP in the cytosol. ATP:GDP phosphotransferase (EC 2.7.4.6), encoded by bin_48.peg.72.
- H2O + AMP -> Phosphate + Adenosine in the cytosol. Adenosine 5'-monophosphate phosphohydrolase (EC 3.1.3.5), encoded by bin_48.peg.1924 or bin_48.peg.1442.
- AppppA + H2O -> 2 ADP in the cytosol. P1,P4-bis(5'-adenosyl)-tetraphosphate nucleotidebisphosphohydrolase (EC 3.6.1.41), encoded by bin_48.peg.2988.
- IDP + ATP <-> ADP + ITP in the cytosol. ATP:IDP phosphotransferase (EC 2.7.4.6), encoded by bin_48.peg.72.
- ITP + H2O -> PPi + 2 H+ + IMP in the cytosol. Inosine 5'-triphosphate pyrophosphohydrolase (EC 3.6.1.-, 3.6.1.19, 3.6.1.8), encoded by bin_48.peg.1662.
- ADPribose + H2O -> AMP + 2 H+ + ribose-5-phosphate in the cytosol. ADPribose ribophosphohydrolase (EC 3.6.1.-, 3.6.1.13, 3.6.1.21), encoded by bin_48.peg.3320.
- ADP + trdrd -> H2O + dADP + trdox in the cytosol. 2'-Deoxyadenosine 5'-diphosphate:oxidized-thioredoxin 2'-oxidoreductase (EC 1.17.4.1), encoded by bin_48.peg.2385 or bin_48.peg.2382.
- ATP + Sulfate -> PPi + APS in the cytosol. ATP:sulfate adenylyltransferase (EC 2.7.7.4), encoded by bin_48.peg.2111 or bin_48.peg.2110.
- ATP + APS -> 3-phosphoadenylylsulfate + ADP + H+ in the cytosol. ATP:adenylylsulfate 3'-phosphotransferase (EC 2.7.1.25), encoded by bin_48.peg.2110.
- Pyruvate + GTP -> GDP + Phosphoenolpyruvate + H+ in the cytosol. GTP:pyruvate 2-O-phosphotransferase (EC 2.7.1.40), encoded by bin_48.peg.2176.
- ATP + GTP -> Guanosine 5'-triphosphate,3'-diphosphate + AMP + 2 H+ in the cytosol. ATP:GTP 3'-diphosphotransferase (EC 2.7.6.5), encoded by bin_48.peg.1649 or bin_48.peg.710 or bin_48.peg.570.
- ATP -> cAMP + PPi + H+ in the cytosol. ATP diphosphate-lyase (cyclizing; 3',5'-cyclic-AMP-forming) (EC 4.6.1.1), encoded by bin_48.peg.1909 or bin_48.peg.374.
- 2',3'-Cyclic AMP + H2O -> 3'-AMP + H+ in the cytosol. 2',3'-Cyclic AMP 3'-nucleotidohydrolase (EC 3.1.4.16), encoded by bin_48.peg.3674.
- 2',3'-Cyclic GMP + H2O -> Gp + H+ in the cytosol. 2',3'-Cyclic GMP 3'-nucleotidohydrolase (EC 3.1.4.16), encoded by bin_48.peg.3674.
- H2O + GTP -> Phosphate + GDP + H+ in the cytosol. GTP phosphohydrolase (vesicle-releasing) (EC 3.6.1.15, 3.6.1.5, 3.6.5.1), encoded by bin_48.peg.1713.
- H2O + dAMP -> Phosphate + Deoxyadenosine in the cytosol. 2'-Deoxyadenosine 5'-monophosphate phosphohydrolase (EC 3.1.3.5), encoded by bin_48.peg.1924 or bin_48.peg.1021 or bin_48.peg.1442.
- H2O + GTP -> PPi + 2 H+ + GMP in the cytosol. GTP diphosphohydrolase (diphosphate-forming) (EC 3.6.1.19, 3.6.1.8), encoded by bin_48.peg.847.
- GDP + trdrd -> H2O + dGDP + trdox in the cytosol. 2'-Deoxyguanosine 5'-diphosphate:oxidized-thioredoxin 2'-oxidoreductase (EC 1.17.4.1), encoded by bin_48.peg.2385 or bin_48.peg.2382 or bin_48.peg.1744 or bin_48.peg.2049 or bin_48.peg.3373.
- H2O + ATP -> PPi + AMP + 2 H+ in the cytosol. ATP diphosphohydrolase (diphosphate-forming) (EC 3.6.1.8), encoded by bin_48.peg.847.
- dIDP + ATP <-> ADP + dITP in the cytosol. ATP:dIDP phosphotransferase (EC 2.7.4.6), encoded by bin_48.peg.72.
- dITP + H2O -> dIMP + PPi + 2 H+ in the cytosol. 2'-Deoxyinosine-5'-triphosphate pyrophosphohydrolase (EC 3.6.1.-, 3.6.1.19), encoded by bin_48.peg.1662.
- ATP + trdrd -> H2O + dATP + trdox in the cytosol. 2'-Deoxyadenosine 5'-triphosphate:oxydized-thioredoxin 2'-oxidoreductase (EC 1.17.4.2), encoded by bin_48.peg.2669.
- 5-Hydroxy-2-oxo-4-ureido-2,5-dihydro-1H-imidazole-5-carboxylate -> (R)-Allantoin + CO2 in the cytosol. rxn04457, no gene assigned.

Subsystem: Purine metabolism